Path2Models BMID000000142290: Geraniol degradation
Organism: Deinococcus gobiensis (strain DSM 21396 / JCM 16679 / CGMCC 1.7299 / I-0)
1 reaction and 2 genes.
The model assigns no subsystems; reactions are grouped by the KEGG pathway of their KEGG reaction, so a group may be only a fragment of its pathway. Arrows are two-way because the pipeline did not curate directions.

1. 3-hydroxy-5-methylhex-4-enoyl-CoA hydro-lyase, EC 4.2.1.-, 4.2.1.17
   H2O + (2E)-5-methylhexa-2,4-dienoyl-CoA <-> 3-hydroxy-5-methylhex-4-enoyl-CoA  (intracellular)
   Genes: DGo_CA0171 or DGo_CA2485